A KEGG organism pathway
Organism: Candidatus Pantoea soli (Prokaryotes > Bacteria > Enterobacteria > Pantoea)
Projected from a reference pathway through KEGG orthologs, so not all of it need apply to this organism.

Reaction sequence 1:
(1) beta-D-Glucose 6-phosphate => D-Glucono-1,5-lactone 6-phosphate. beta-D-Glucose 6-phosphate + NADP+ <=> D-Glucono-1,5-lactone 6-phosphate + NADPH + H+ (R02736, EC 1.1.1.363, 1.1.1.49). Catalysed by glucose-6-phosphate 1-dehydrogenase: zwf (D8B20_09775). Alternatively: beta-D-Glucose 6-phosphate + NAD+ <=> D-Glucono-1,5-lactone 6-phosphate + NADH + H+ (R10907, EC 1.1.1.363). Catalysed by glucose-6-phosphate 1-dehydrogenase: zwf.
(2) D-Glucono-1,5-lactone 6-phosphate => 6-Phospho-D-gluconate. D-Glucono-1,5-lactone 6-phosphate + H2O <=> 6-Phospho-D-gluconate (R02035, EC 3.1.1.31). Catalysed by 6-phosphogluconolactonase: D8B20_05535, D8B20_08380, D8B20_18050.
(3) 6-Phospho-D-gluconate => D-Ribulose 5-phosphate. 6-Phospho-D-gluconate + NADP+ <=> D-Ribulose 5-phosphate + CO2 + NADPH + H+ (R01528, EC 1.1.1.44). Catalysed by 6-phosphogluconate dehydrogenase: gndA (D8B20_11015). Alternatively: 6-Phospho-D-gluconate + NAD+ <=> D-Ribulose 5-phosphate + CO2 + NADH + H+ (R10221, EC 1.1.1.343). Catalysed by 6-phosphogluconate dehydrogenase: gndA.
(4) D-Ribulose 5-phosphate <=> D-Xylulose 5-phosphate (R01529, EC 5.1.3.1). Catalysed by ribulose-phosphate 3-epimerase: D8B20_16025.
(5) From the product of step 3: D-Ribulose 5-phosphate <=> D-Ribose 5-phosphate. D-Ribose 5-phosphate <=> D-Ribulose 5-phosphate (R01056, EC 5.3.1.6). Catalysed by ribose 5-phosphate isomerase A: rpiA (D8B20_14065).
(6) D-Ribose 5-phosphate + D-Xylulose 5-phosphate <=> Sedoheptulose 7-phosphate + D-Glyceraldehyde 3-phosphate. Sedoheptulose 7-phosphate + D-Glyceraldehyde 3-phosphate <=> D-Ribose 5-phosphate + D-Xylulose 5-phosphate (R01641, EC 2.2.1.1). Catalysed by transketolase: tkt (D8B20_12370), tkt (D8B20_14130).
(7) Sedoheptulose 7-phosphate + D-Glyceraldehyde 3-phosphate <=> D-Erythrose 4-phosphate + D-Fructose 6-phosphate (R08575, EC 2.2.1.2). Catalysed by transaldolase: tal (D8B20_03045), tal (D8B20_12365).
(8) D-Erythrose 4-phosphate + D-Xylulose 5-phosphate <=> D-Fructose 6-phosphate + D-Glyceraldehyde 3-phosphate. D-Fructose 6-phosphate + D-Glyceraldehyde 3-phosphate <=> D-Erythrose 4-phosphate + D-Xylulose 5-phosphate (R01067, EC 2.2.1.1). Catalysed by transketolase: tkt.
(9) D-Fructose 6-phosphate <=> alpha-D-Glucose 6-phosphate. alpha-D-Glucose 6-phosphate <=> D-Fructose 6-phosphate (R13199, EC 5.3.1.9). Catalysed by glucose-6-phosphate isomerase: D8B20_01140.
(10) alpha-D-Glucose 6-phosphate <=> beta-D-Glucose 6-phosphate (R02739, EC 5.3.1.9). Catalysed by glucose-6-phosphate isomerase: D8B20_01140.

Reaction sequence 2:
(1) alpha-D-Glucose => alpha-D-Glucose 6-phosphate. ATP + alpha-D-Glucose <=> ADP + alpha-D-Glucose 6-phosphate (R01786, EC 2.7.1.2). Catalysed by glucokinase: D8B20_12135.
(2) alpha-D-Glucose 6-phosphate <=> D-Fructose 6-phosphate. Reaction R13199 (D8B20_01140), as in step 9 of reaction sequence 1.
(3) D-Fructose 6-phosphate => D-Fructose 1,6-bisphosphate. ATP + D-Fructose 6-phosphate <=> ADP + D-Fructose 1,6-bisphosphate (R00756, EC 2.7.1.11). Catalysed by 6-phosphofructokinase 1: D8B20_08200, pfkA (D8B20_16865).
(4) D-Fructose 1,6-bisphosphate <=> Glycerone phosphate + D-Glyceraldehyde 3-phosphate (R01068, EC 4.1.2.13). Catalysed by fructose-bisphosphate aldolase, class II: D8B20_08215, D8B20_10710, D8B20_14115.
(5) Glycerone phosphate <=> D-Glyceraldehyde 3-phosphate. D-Glyceraldehyde 3-phosphate <=> Glycerone phosphate (R01015, EC 5.3.1.1). Catalysed by triosephosphate isomerase (TIM): D8B20_16850.
(6) D-Glyceraldehyde 3-phosphate <=> 3-Phospho-D-glyceroyl phosphate. D-Glyceraldehyde 3-phosphate + Orthophosphate + NAD+ <=> 3-Phospho-D-glyceroyl phosphate + NADH + H+ (R01061, EC 1.2.1.12). Catalysed by glyceraldehyde 3-phosphate dehydrogenase (phosphorylating): D8B20_09420, gap (D8B20_10095).
(7) 3-Phospho-D-glyceroyl phosphate <=> 3-Phospho-D-glycerate. ATP + 3-Phospho-D-glycerate <=> ADP + 3-Phospho-D-glyceroyl phosphate (R01512, EC 2.7.2.3). Catalysed by phosphoglycerate kinase: D8B20_14120.
(8) 3-Phospho-D-glycerate <=> 2-Phospho-D-glycerate. 2-Phospho-D-glycerate <=> 3-Phospho-D-glycerate (R01518, EC 5.4.2.11). Catalysed by 2,3-bisphosphoglycerate-dependent phosphoglycerate mutase: D8B20_05480, D8B20_21140; 2,3-bisphosphoglycerate-dependent phosphoglycerate mutase: gpmB (D8B20_02995).
(9) 2-Phospho-D-glycerate <=> Phosphoenolpyruvate. 2-Phospho-D-glycerate <=> Phosphoenolpyruvate + H2O (R00658, EC 4.2.1.11). Catalysed by enolase 1/2/3: D8B20_13615, D8B20_21145.
(10) Phosphoenolpyruvate => Pyruvate. ATP + Pyruvate <=> ADP + Phosphoenolpyruvate (R00200, EC 2.7.1.40). Catalysed by pyruvate kinase: pykF (D8B20_07725), pyk (D8B20_09785).

Reaction sequence 3:
(1) Acetyl-CoA + Oxaloacetate <=> Citrate. Citrate + CoA <=> Acetyl-CoA + H2O + Oxaloacetate (R00351, EC 2.3.3.1). Catalysed by citrate synthase: D8B20_05320.
(2) Citrate => Isocitrate. Citrate <=> cis-Aconitate + H2O (R01325, EC 4.2.1.3). Catalysed by aconitate hydratase: acnA (D8B20_09125); aconitate hydratase 2 / 2-methylisocitrate dehydratase: acnB (D8B20_03435). Then: Isocitrate <=> cis-Aconitate + H2O (R01900, EC 4.2.1.3). Catalysed by aconitate hydratase: acnA; aconitate hydratase 2 / 2-methylisocitrate dehydratase: acnB. Alternatively: Citrate <=> Isocitrate (R01324, EC 4.2.1.3). Catalysed by aconitate hydratase: acnA; aconitate hydratase 2 / 2-methylisocitrate dehydratase: acnB.
(3) Isocitrate => 2-Oxoglutarate. Isocitrate + NADP+ <=> Oxalosuccinate + NADPH + H+ (R01899, EC 1.1.1.42). Catalysed by isocitrate dehydrogenase: D8B20_07130. Then: Oxalosuccinate <=> 2-Oxoglutarate + CO2 (R00268, EC 1.1.1.42). Catalysed by isocitrate dehydrogenase: D8B20_07130. Alternatively: Isocitrate + NADP+ <=> 2-Oxoglutarate + CO2 + NADPH + H+ (R00267, EC 1.1.1.42). Catalysed by isocitrate dehydrogenase: D8B20_07130.
(4) 2-Oxoglutarate + Enzyme N6-(lipoyl)lysine => [Dihydrolipoyllysine-residue succinyltransferase] S-succinyldihydrolipoyllysine. 2-Oxoglutarate + Thiamin diphosphate <=> 3-Carboxy-1-hydroxypropyl-ThPP + CO2 (R00621, EC 1.2.4.2). Catalysed by 2-oxoglutarate dehydrogenase E1 component: sucA (D8B20_05345). Then: 3-Carboxy-1-hydroxypropyl-ThPP + Enzyme N6-(lipoyl)lysine <=> [Dihydrolipoyllysine-residue succinyltransferase] S-succinyldihydrolipoyllysine + Thiamin diphosphate (R03316, EC 1.2.4.2). Catalysed by 2-oxoglutarate dehydrogenase E1 component: sucA. Alternatively: 2-Oxoglutarate + Enzyme N6-(lipoyl)lysine <=> [Dihydrolipoyllysine-residue succinyltransferase] S-succinyldihydrolipoyllysine + CO2 (R01700, EC 1.2.4.2). Catalysed by 2-oxoglutarate dehydrogenase E1 component: sucA.
(5) [Dihydrolipoyllysine-residue succinyltransferase] S-succinyldihydrolipoyllysine => Succinyl-CoA + Enzyme N6-(dihydrolipoyl)lysine. Succinyl-CoA + Enzyme N6-(dihydrolipoyl)lysine <=> CoA + [Dihydrolipoyllysine-residue succinyltransferase] S-succinyldihydrolipoyllysine (R02570, EC 2.3.1.61). Catalysed by 2-oxoglutarate dehydrogenase E2 component (dihydrolipoamide succinyltransferase): odhB (D8B20_05350).
(6) Enzyme N6-(dihydrolipoyl)lysine => Enzyme N6-(lipoyl)lysine. Enzyme N6-(dihydrolipoyl)lysine + NAD+ <=> Enzyme N6-(lipoyl)lysine + NADH + H+ (R07618, EC 1.8.1.4). Catalysed by dihydrolipoyl dehydrogenase: lpdA (D8B20_03430).
(7) Succinyl-CoA <=> Succinate. ATP + Succinate + CoA <=> ADP + Orthophosphate + Succinyl-CoA (R00405, EC 6.2.1.5). Catalysed by succinyl-CoA synthetase alpha subunit: sucD (D8B20_05360); succinyl-CoA synthetase beta subunit: D8B20_05355.
(8) Succinate <=> Fumarate. Quinone + Succinate <=> Hydroquinone + Fumarate (R02164, EC 1.3.5.1). Catalysed by succinate dehydrogenase flavoprotein subunit: D8B20_05335; succinate dehydrogenase iron-sulfur subunit: D8B20_05340; succinate dehydrogenase cytochrome b subunit: D8B20_05325; succinate dehydrogenase membrane anchor subunit: D8B20_05330.
(9) Fumarate <=> (S)-Malate. (S)-Malate <=> Fumarate + H2O (R01082, EC 4.2.1.2). Catalysed by fumarate hydratase, class I: D8B20_07260; fumarate hydratase, class II: fumC (D8B20_08045).
(10) (S)-Malate => Oxaloacetate. (S)-Malate + NAD+ <=> Oxaloacetate + NADH + H+ (R00342, EC 1.1.1.37). Catalysed by malate dehydrogenase: D8B20_15425. Alternatively: (S)-Malate + Quinone <=> Oxaloacetate + Hydroquinone (R00361, EC 1.1.5.4). Catalysed by malate dehydrogenase (quinone): D8B20_16540, mqo (D8B20_18790).

Reaction sequence 4:
(1) Acetyl-CoA + Oxaloacetate <=> Citrate. Reaction R00351 (D8B20_05320), as in step 1 of reaction sequence 3.
(2) Citrate => cis-Aconitate. Reaction R01325 (acnA, acnB), as in step 2 of reaction sequence 3.
(3) cis-Aconitate => Isocitrate. Reaction R01900 (acnA, acnB), as in step 2 of reaction sequence 3.
(4) Isocitrate => Glyoxylate. Isocitrate <=> Succinate + Glyoxylate (R00479, EC 4.1.3.1). Catalysed by isocitrate/methylisocitrate lyase: aceA (D8B20_01100).
(5) Acetyl-CoA + Glyoxylate <=> (S)-Malate. (S)-Malate + CoA <=> Acetyl-CoA + H2O + Glyoxylate (R00472, EC 2.3.3.9). Catalysed by malate synthase: D8B20_01095.
(6) (S)-Malate <=> Oxaloacetate. Reaction R00342 (D8B20_15425), as in step 10 of reaction sequence 3.

Reaction sequence 5:
(1) Glycine + Lipoylprotein <=> [Protein]-S8-aminomethyldihydrolipoyllysine + CO2 (R03425, EC 1.4.4.2). Catalysed by glycine cleavage system P protein (glycine dehydrogenase): D8B20_14010.
(2) [Protein]-S8-aminomethyldihydrolipoyllysine + Tetrahydrofolate <=> Dihydrolipoylprotein + 5,10-Methylenetetrahydrofolate + Ammonia (R04125, EC 2.1.2.10). Catalysed by glycine cleavage system T protein (aminomethyltransferase): gcvT (D8B20_14020).
(3) Dihydrolipoylprotein => Lipoylprotein. Dihydrolipoylprotein + NAD+ <=> Lipoylprotein + NADH + H+ (R03815, EC 1.8.1.4). Catalysed by dihydrolipoyl dehydrogenase: lpdA.
(4) From the substrate of step 2: Glycine + Tetrahydrofolate => Ammonia + 5,10-Methylenetetrahydrofolate. Glycine + Tetrahydrofolate + NAD+ <=> 5,10-Methylenetetrahydrofolate + Ammonia + CO2 + NADH + H+ (R01221, EC 1.4.1.27). Catalysed by glycine cleavage system P protein (glycine dehydrogenase): D8B20_14010; dihydrolipoyl dehydrogenase: lpdA; glycine cleavage system T protein (aminomethyltransferase): gcvT; glycine cleavage system H protein: gcvH (D8B20_14015).

Reaction sequence 6:
(1) 3-Phospho-D-glycerate => 3-Phosphonooxypyruvate. 3-Phospho-D-glycerate + NAD+ <=> 3-Phosphonooxypyruvate + NADH + H+ (R01513, EC 1.1.1.95). Catalysed by D-3-phosphoglycerate dehydrogenase / 2-oxoglutarate reductase: D8B20_14060, D8B20_17705.
(2) 3-Phosphonooxypyruvate => O-Phospho-L-serine. O-Phospho-L-serine + 2-Oxoglutarate <=> 3-Phosphonooxypyruvate + L-Glutamate (R04173, EC 2.6.1.52). Catalysed by phosphoserine aminotransferase: serC (D8B20_06235).
(3) O-Phospho-L-serine => L-Serine. O-Phospho-L-serine + H2O <=> L-Serine + Orthophosphate (R00582, EC 3.1.3.3). Catalysed by phosphoserine phosphatase: D8B20_02910.

Reaction sequence 7:
(1) Acetyl-CoA <=> Acetyl phosphate. Acetyl-CoA + Orthophosphate <=> CoA + Acetyl phosphate (R00230, EC 2.3.1.8). Catalysed by phosphate acetyltransferase: D8B20_11745.
(2) Acetyl phosphate <=> Acetate. ATP + Acetate <=> ADP + Acetyl phosphate (R00315, EC 2.7.2.1). Catalysed by acetate kinase: D8B20_11740.

Reaction sequence 8 (genes listed for only part of it):
(1) CO2 + D-Ribulose 1,5-bisphosphate => 3-Phospho-D-glycerate. Reaction R00024. No gene is listed for this step.
(2) 3-Phospho-D-glycerate <=> 3-Phospho-D-glyceroyl phosphate. Reaction R01512 (D8B20_14120), as in step 7 of reaction sequence 2.
(3) 3-Phospho-D-glyceroyl phosphate <=> D-Glyceraldehyde 3-phosphate. Reaction R01061 (D8B20_09420, gap), as in step 6 of reaction sequence 2.
(4) D-Glyceraldehyde 3-phosphate <=> Glycerone phosphate. Reaction R01015 (D8B20_16850), as in step 5 of reaction sequence 2.
(5) D-Glyceraldehyde 3-phosphate + Glycerone phosphate <=> D-Fructose 1,6-bisphosphate. Reaction R01068 (D8B20_08215, D8B20_10710, D8B20_14115), as in step 4 of reaction sequence 2.
(6) D-Fructose 1,6-bisphosphate => D-Fructose 6-phosphate. D-Fructose 1,6-bisphosphate + H2O <=> D-Fructose 6-phosphate + Orthophosphate (R00762, EC 3.1.3.11). Catalysed by fructose-1,6-bisphosphatase II: glpX (D8B20_16830); fructose-1,6-bisphosphatase I: D8B20_15185.
(7) D-Fructose 6-phosphate + D-Glyceraldehyde 3-phosphate <=> D-Erythrose 4-phosphate + D-Xylulose 5-phosphate. Reaction R01067 (tkt), as in step 8 of reaction sequence 1.
(8) D-Erythrose 4-phosphate + Glycerone phosphate => Sedoheptulose 1,7-bisphosphate. Sedoheptulose 1,7-bisphosphate <=> Glycerone phosphate + D-Erythrose 4-phosphate (R01829, EC 4.1.2.13). Catalysed by fructose-bisphosphate aldolase, class II: D8B20_08215, D8B20_10710, D8B20_14115.
(9) From the product of step 7: D-Erythrose 4-phosphate + D-Fructose 6-phosphate <=> Sedoheptulose 7-phosphate + D-Glyceraldehyde 3-phosphate. Reaction R08575 (tal), as in step 7 of reaction sequence 1.
(10) From the product of step 8: Sedoheptulose 1,7-bisphosphate => Sedoheptulose 7-phosphate. Reaction R01845. No gene is listed for this step.
(11) Sedoheptulose 7-phosphate + D-Glyceraldehyde 3-phosphate <=> D-Ribose 5-phosphate + D-Xylulose 5-phosphate. Reaction R01641 (tkt), as in step 6 of reaction sequence 1.
(12) D-Ribose 5-phosphate <=> D-Ribulose 5-phosphate. Reaction R01056 (rpiA), as in step 5 of reaction sequence 1.
(13) From the product of step 11: D-Xylulose 5-phosphate <=> D-Ribulose 5-phosphate. Reaction R01529 (D8B20_16025), as in step 4 of reaction sequence 1.
(14) D-Ribulose 5-phosphate => D-Ribulose 1,5-bisphosphate. ATP + D-Ribulose 5-phosphate <=> ADP + D-Ribulose 1,5-bisphosphate (R01523, EC 2.7.1.19). Catalysed by phosphoribulokinase: D8B20_15960.

Reaction sequence 9 (genes listed for only part of it):
(1) D-Gluconic acid => 2-Dehydro-3-deoxy-D-gluconate. Reaction R01538. No gene is listed for this step.
(2) 2-Dehydro-3-deoxy-D-gluconate => 2-Dehydro-3-deoxy-6-phospho-D-gluconate. ATP + 2-Dehydro-3-deoxy-D-gluconate <=> ADP + 2-Dehydro-3-deoxy-6-phospho-D-gluconate (R01541, EC 2.7.1.45). Catalysed by 2-dehydro-3-deoxygluconokinase: D8B20_00100, D8B20_00535.
(3) 2-Dehydro-3-deoxy-6-phospho-D-gluconate <=> D-Glyceraldehyde 3-phosphate + Pyruvate (R05605, EC 4.1.2.14). Catalysed by 2-dehydro-3-deoxyphosphogluconate aldolase / (4S)-4-hydroxy-2-oxoglutarate aldolase: D8B20_09770.
(4) D-Glyceraldehyde 3-phosphate <=> 3-Phospho-D-glyceroyl phosphate. Reaction R01061 (D8B20_09420, gap), as in step 6 of reaction sequence 2.
(5) 3-Phospho-D-glyceroyl phosphate <=> 3-Phospho-D-glycerate. Reaction R01512 (D8B20_14120), as in step 7 of reaction sequence 2.

Reaction sequence 10 (genes listed for only part of it):
(1) Phosphoenolpyruvate => Oxaloacetate. Orthophosphate + Oxaloacetate <=> H2O + Phosphoenolpyruvate + CO2 (R00345, EC 4.1.1.31). Catalysed by phosphoenolpyruvate carboxylase: D8B20_16750.
(2) Oxaloacetate <=> L-Aspartate. Reaction R00355. No gene is listed for this step.
(3) L-Aspartate <=> Oxaloacetate. Reaction R00355. No gene is listed for this step.
(4) Oxaloacetate => Phosphoenolpyruvate. ATP + Oxaloacetate <=> ADP + Phosphoenolpyruvate + CO2 (R00341, EC 4.1.1.49). Catalysed by phosphoenolpyruvate carboxykinase (ATP): pckA (D8B20_16100).

Further reactions:
- Acetyl-CoA => Malonyl-CoA. ATP + Acetyl-CoA + HCO3- <=> ADP + Orthophosphate + Malonyl-CoA (R00742, EC 6.4.1.2). Catalysed by acetyl-CoA carboxylase, biotin carboxylase subunit: accC (D8B20_15540); acetyl-CoA carboxylase carboxyl transferase subunit alpha: accA (D8B20_03725); acetyl-CoA carboxylase carboxyl transferase subunit beta: accD (D8B20_11855); acetyl-CoA carboxylase biotin carboxyl carrier protein: D8B20_15535.
- 3-Hydroxypropionyl-CoA => Propenoyl-CoA. 3-Hydroxypropionyl-CoA <=> Propenoyl-CoA + H2O (R03045, EC 4.2.1.17). Catalysed by 3-hydroxyacyl-CoA dehydrogenase / enoyl-CoA hydratase / 3-hydroxybutyryl-CoA epimerase: fadJ (D8B20_11980); 3-hydroxyacyl-CoA dehydrogenase / enoyl-CoA hydratase / 3-hydroxybutyryl-CoA epimerase / enoyl-CoA isomerase: fadB (D8B20_00870).
- Crotonoyl-CoA <=> (S)-3-Hydroxybutanoyl-CoA. (S)-3-Hydroxybutanoyl-CoA <=> Crotonoyl-CoA + H2O (R03026, EC 4.2.1.17). Catalysed by 3-hydroxyacyl-CoA dehydrogenase / enoyl-CoA hydratase / 3-hydroxybutyryl-CoA epimerase: fadJ; 3-hydroxyacyl-CoA dehydrogenase / enoyl-CoA hydratase / 3-hydroxybutyryl-CoA epimerase / enoyl-CoA isomerase: fadB.
- (S)-3-Hydroxybutanoyl-CoA <=> Acetoacetyl-CoA. (S)-3-Hydroxybutanoyl-CoA + NAD+ <=> Acetoacetyl-CoA + NADH + H+ (R01975, EC 1.1.1.35). Catalysed by 3-hydroxyacyl-CoA dehydrogenase / enoyl-CoA hydratase / 3-hydroxybutyryl-CoA epimerase: fadJ; 3-hydroxyacyl-CoA dehydrogenase / enoyl-CoA hydratase / 3-hydroxybutyryl-CoA epimerase / enoyl-CoA isomerase: fadB.
- Pyruvate => Phosphoenolpyruvate. ATP + Pyruvate + H2O <=> AMP + Phosphoenolpyruvate + Orthophosphate (R00199, EC 2.7.9.2). Catalysed by pyruvate, water dikinase: D8B20_07660.
- Hydrogen peroxide => Oxygen. 2 Hydrogen peroxide <=> Oxygen + 2 H2O (R00009, EC 1.11.1.6). Catalysed by catalase: D8B20_01475, D8B20_08285, D8B20_18750.
- Glycine => L-Serine. 5,10-Methylenetetrahydrofolate + Glycine + H2O <=> Tetrahydrofolate + L-Serine (R00945, EC 2.1.2.1). Catalysed by glycine hydroxymethyltransferase: D8B20_12805.
- (S)-Malate <=> Pyruvate. (S)-Malate + NAD+ <=> Pyruvate + CO2 + NADH + H+ (R00214, EC 1.1.1.38). Catalysed by malate dehydrogenase (oxaloacetate-decarboxylating): D8B20_11295.
- Acetate => Acetyl-CoA. ATP + Acetate + CoA <=> AMP + Diphosphate + Acetyl-CoA (R00235, EC 6.2.1.1). Catalysed by acetyl-CoA synthetase: acs (D8B20_01595).
- 10-Formyltetrahydrofolate => 5,10-Methenyltetrahydrofolate. 5,10-Methenyltetrahydrofolate + H2O <=> 10-Formyltetrahydrofolate + H+ (R01655, EC 3.5.4.9). Catalysed by methylenetetrahydrofolate dehydrogenase (NADP+) / methenyltetrahydrofolate cyclohydrolase: folD (D8B20_04915).
- 5,10-Methenyltetrahydrofolate => 5,10-Methylenetetrahydrofolate. 5,10-Methylenetetrahydrofolate + NADP+ <=> 5,10-Methenyltetrahydrofolate + NADPH (R01220, EC 1.5.1.5). Catalysed by methylenetetrahydrofolate dehydrogenase (NADP+) / methenyltetrahydrofolate cyclohydrolase: folD.
- 5,10-Methylenetetrahydrofolate => 5-Methyltetrahydrofolate. 5-Methyltetrahydrofolate + NAD+ <=> 5,10-Methylenetetrahydrofolate + NADH + H+ (R07168, EC 1.5.1.54). Catalysed by methylenetetrahydrofolate reductase (NADH): D8B20_16760.
- 3-Oxopropanoate => Acetyl-CoA. 3-Oxopropanoate + CoA + NAD+ <=> Acetyl-CoA + CO2 + NADH + H+ (R00705, EC 1.2.1.18, 1.2.1.27). Catalysed by malonate-semialdehyde dehydrogenase (acetylating) / methylmalonate-semialdehyde dehydrogenase: D8B20_16215, D8B20_20615.
- 3-Oxopropanoate => Acetyl-CoA. 3-Oxopropanoate + CoA + NADP+ <=> Acetyl-CoA + CO2 + NADPH + H+ (R00706, EC 1.2.1.18). Catalysed by malonate-semialdehyde dehydrogenase (acetylating) / methylmalonate-semialdehyde dehydrogenase: D8B20_16215, D8B20_20615.
- (S)-Malate <=> Pyruvate + CO2. (S)-Malate + NADP+ <=> Pyruvate + CO2 + NADPH + H+ (R00216, EC 1.1.1.40). Catalysed by malate dehydrogenase (oxaloacetate-decarboxylating)(NADP+): D8B20_12360.
- L-Serine => O-Acetyl-L-serine. L-Serine + Acetyl-CoA <=> O-Acetyl-L-serine + CoA (R00586, EC 2.3.1.30). Catalysed by serine O-acetyltransferase: D8B20_16895.
- D-Ribose 5-phosphate <=> 5-Phospho-alpha-D-ribose 1-diphosphate. ATP + D-Ribose 5-phosphate <=> AMP + 5-Phospho-alpha-D-ribose 1-diphosphate (R01049, EC 2.7.6.1). Catalysed by ribose-phosphate pyrophosphokinase: D8B20_10050.
- (Z)-But-2-ene-1,2,3-tricarboxylate <=> (2S,3R)-3-Hydroxybutane-1,2,3-tricarboxylate. (2S,3R)-3-Hydroxybutane-1,2,3-tricarboxylate <=> (Z)-But-2-ene-1,2,3-tricarboxylate + H2O (R04425, EC 4.2.1.99). Catalysed by aconitate hydratase 2 / 2-methylisocitrate dehydratase: acnB; aconitate hydratase A / 2-methylisocitrate dehydratase: acnA.
- Pyruvate => Acetyl-CoA. Pyruvate + CoA + NAD+ <=> Acetyl-CoA + CO2 + NADH + H+ (R00209, EC 1.2.1.104). Catalysed by pyruvate dehydrogenase E1 component: aceE (D8B20_03420); dihydrolipoyl dehydrogenase: lpdA; pyruvate dehydrogenase E2 component (dihydrolipoyllysine-residue acetyltransferase): D8B20_03425.
- 2-Oxoglutarate => Succinyl-CoA. 2-Oxoglutarate + CoA + NAD+ <=> Succinyl-CoA + CO2 + NADH + H+ (R08549, EC 1.2.1.105). Catalysed by 2-oxoglutarate dehydrogenase E1 component: sucA; dihydrolipoyl dehydrogenase: lpdA; 2-oxoglutarate dehydrogenase E2 component (dihydrolipoamide succinyltransferase): odhB.
- alpha-D-Glucose 6-phosphate <=> beta-D-Fructose 6-phosphate (R02740, EC 5.3.1.9). Catalysed by glucose-6-phosphate isomerase: D8B20_01140.
- L-Serine => Ammonia + Pyruvate. L-Serine <=> Pyruvate + Ammonia (R00220, EC 4.3.1.17, 4.3.1.19). Catalysed by L-serine dehydratase: D8B20_09570; threonine dehydratase: ilvA (D8B20_16600).
- Formate => CO2. Formate + NAD+ <=> H+ + CO2 + NADH (R00519, EC 1.17.1.9). Catalysed by formate dehydrogenase major subunit: fdnG (D8B20_00310), D8B20_17870; formate dehydrogenase iron-sulfur subunit: fdxH (D8B20_00305); formate dehydrogenase subunit gamma: D8B20_00300.
- D-Gluconic acid => 6-Phospho-D-gluconate. ATP + D-Gluconic acid <=> ADP + 6-Phospho-D-gluconate (R01737, EC 2.7.1.12). Catalysed by gluconokinase: D8B20_01345.
- Formaldehyde => Formate. S-Formylglutathione + H2O <=> Formate + Glutathione (R00527, EC 3.1.2.12). Catalysed by S-formylglutathione hydrolase: fghA (D8B20_11350).
- Formaldehyde => Formate. S-(Hydroxymethyl)glutathione + NAD+ <=> S-Formylglutathione + NADH + H+ (R06983, EC 1.1.1.284). Catalysed by S-(hydroxymethyl)glutathione dehydrogenase / alcohol dehydrogenase: D8B20_11345.
- D-Glucono-1,5-lactone => D-Gluconic acid. D-Glucono-1,5-lactone + H2O <=> D-Gluconic acid (R01519, EC 3.1.1.17). Catalysed by gluconolactonase: D8B20_17710.

Name of this pathway: Carbon metabolism - Candidatus Pantoea soli
KEGG pathway pdis01200
Class: Pathway map

Modules complete in this genome:
- Serine biosynthesis, glycerate-3P => serine (M00020)
- Cysteine biosynthesis, serine => cysteine (M00021)
- Citrate cycle, first carbon oxidation, oxaloacetate => 2-oxoglutarate (M00010)
- Citrate cycle, second carbon oxidation, 2-oxoglutarate => oxaloacetate (M00011)
- Glyoxylate cycle (M00012)
- Glycolysis, core module involving three-carbon compounds (M00002)
- Pentose phosphate pathway (Pentose phosphate cycle) (M00004)
- PRPP biosynthesis, ribose-5P => PRPP (M00005)
- Pentose phosphate pathway, oxidative phase, glucose-6P => ribulose-5P (M00006)
- Glycolysis (Embden-Meyerhof pathway), glucose => pyruvate (M00001)
- Pentose phosphate pathway, non-oxidative phase, fructose-6P => ribose-5P (M00007)
- Citrate cycle (TCA cycle, Krebs cycle) (M00009)
- Glycine cleavage system (M00621)
- Phosphate acetyltransferase-acetate kinase pathway, acetyl-CoA => acetate (M00579)
- CAM (Crassulacean acid metabolism), dark (M00168)
- Pyruvate oxidation, pyruvate => acetyl-CoA (M00307)
